Lactobacillus paracasei subsp. paracasei Lpp14 (Tjmoutinho/Lactobacillus): Alanine, aspartate and glutamate metabolism
Organism: Lacticaseibacillus paracasei subsp. paracasei Lpp14
13 reactions and 15 genes.
The model file names no subsystems; reactions are grouped by the subsystem or pathway that their identifiers have in BiGG, VMH, KEGG or MetaCyc, so a group may be only a fragment of its pathway.

reaction | equation | compartment | EC | gene rule | PMID
rxn00509_c: Succinate-semialdehyde:NADP+ oxidoreductase | H2O + NADP + 4-Oxobutanoate → NADPH + Succinate + 2 H+ | cytosol | 1.2.1.16, 1.2.1.79 | 1256204_._3_._peg_._1568 | -
rxn00345_c: N-Acetyl-L-aspartate amidohydrolase | H2O + N-Acetyl-L-aspartate ⇌ Acetate + L-Aspartate | cytosol | 3.5.1.15 | 1256204_._3_._peg_._400 | -
rxn00260_c: L-Aspartate:2-oxoglutarate aminotransferase | 2-Oxoglutarate + L-Aspartate ⇌ L-Glutamate + Oxaloacetate | cytosol | 2.6.1.1 | 1256204_._3_._peg_._1526 or 1256204_._3_._peg_._2159 | -
rxn00187_c: L-Glutamate:ammonia ligase (ADP-forming) | ATP + NH3 + L-Glutamate → ADP + Phosphate + L-Glutamine + H+ | cytosol | 6.3.1.2 | 1256204_._3_._peg_._420 | -
rxn00085_c: L-Glutamate:NADP+ oxidoreductase (transaminating) | NADP + 2 L-Glutamate ⇌ NADPH + 2-Oxoglutarate + L-Glutamine + H+ | cytosol | 1.4.1.13 | (1256204_._3_._peg_._512 or 1256204_._3_._peg_._513) and 1256204_._3_._peg_._511 | -
rxn00184_c: L-Glutamate:NADP+ oxidoreductase (deaminating) | H2O + NADP + L-Glutamate ⇌ NADPH + NH3 + 2-Oxoglutarate + H+ | cytosol | 1.4.1.3, 1.4.1.4 | 1256204_._3_._peg_._1918 | -
rxn01434_c: L-Citrulline:L-aspartate ligase (AMP-forming) | ATP + L-Aspartate + Citrulline ⇌ PPi + AMP + 2 H+ + L-Argininosuccinate | cytosol | 6.3.4.5 | 1256204_._3_._peg_._403 | -
rxn00802_c: 2-(Nomega-L-arginino)succinate arginine-lyase (fumarate-forming) | L-Argininosuccinate ⇌ L-Arginine + Fumarate | cytosol | 4.3.2.1 | 1256204_._3_._peg_._404 | -
rxn00347_c: L-Aspartate ammonia-lyase | L-Aspartate ⇌ NH3 + Fumarate | cytosol | 3.5.1.38, 4.3.1.1 | 1256204_._3_._peg_._565 | -
rxn00508_c: Succinate-semialdehyde:NAD+ oxidoreductase | H2O + NAD + 4-Oxobutanoate → NADH + Succinate + 2 H+ | cytosol | 1.2.1.16, 1.2.1.24 | 1256204_._3_._peg_._1568 | -
rxn00113_c: Carbon-dioxide:ammonia ligase (ADP-forming,carbamate-phosphorylating) | H2O + 2 ATP + CO2 + NH3 ⇌ 2 ADP + Phosphate + 3 H+ + Carbamoylphosphate | cytosol | 6.3.4.16, 6.3.4.16- | 1256204_._3_._peg_._2000 | -
rxn00278_c: L-Alanine:NAD+ oxidoreductase (deaminating) | H2O + NAD + L-Alanine ⇌ NADH + NH3 + Pyruvate + H+ | cytosol | 1.4.1.1 | 1256204_._3_._peg_._2284 | -
rxn00342_c: L-Asparagine amidohydrolase | H2O + L-Asparagine → NH3 + L-Aspartate | cytosol | 3.5.1.1, 3.5.1.38 | 1256204_._3_._peg_._1842 | -